Results_151015_negative_control_0.25_iMM904_NADcorrected_1127_FTHFLm_YPD_g_m_n_c (tlawrence3/Tasmanian-Devil): Folate Metabolism
Organism: Saccharomyces cerevisiae S288C
15 reactions and 12 genes.
The model file names no subsystems; reactions are grouped by the subsystem or pathway that their identifiers have in BiGG, VMH, KEGG or MetaCyc, so a group may be only a fragment of its pathway.

1. Alkaline phosphatase  Dihydroneopterin (R_AKP1), EC 3.1.3.1
   2 Amino 4 hydroxy 6 erythro 1 2 3 trihydroxypropyl dihydropteridine triphosphate → Dihydroneopterin  (cytosol)
   Genes: PHO8

2. Dihydroneopterin aldolase (R_DHNPAm)
   Dihydroneopterin → 2 Amino 4 hydroxy 6 hydroxymethyl 7 8 dihydropteridine + Glycolaldehyde  (mitochondrion)
   Genes: FOL1

3. Dihydropteroate synthase  mitochondrial (R_DHPSm)
   2 Amino 4 hydroxy 6 hydroxymethyl 7 8 dihydropteridine + 4_Aminobenzoate → Dihydropteroate  (mitochondrion)
   Genes: FOL1

4. 2 amino 4 hydroxy 6 hydroxymethyldihydropteridine diphosphokinase  mitochondrial (R_HPPKm)
   2 Amino 4 hydroxy 6 hydroxymethyl 7 8 dihydropteridine → 2 Amino 4 hydroxy 6 hydroxymethyl 7 8 dihydropteridine diphosphate  (mitochondrion)
   Genes: FOL1

5. Dihydropteroate synthase  mitochondrial (R_FOLD3m), EC 2.5.1.15
   2 Amino 4 hydroxy 6 hydroxymethyl 7 8 dihydropteridine diphosphate + 4_Aminobenzoate → Dihydropteroate  (mitochondrion)
   Genes: FOL1

6. Formate-tetrahydrofolate ligase (R_FTHFLi), EC 6.3.4.3
   Formate + 5 6 7 8 Tetrahydrofolate → 10_Formyltetrahydrofolate  (cytosol)
   Genes: ADE3

7. Methenyltetrahydrofolate cyclohydrolase (R_MTHFC), EC 1.5.1.15, 3.5.4.9
   5 10 Methenyltetrahydrofolate ⇌ 10_Formyltetrahydrofolate  (cytosol)
   Genes: ADE3

8. Formate tetrahydrofolate ligase  mitochondrial irreversible (R_FTHFLmi), EC 6.3.4.3
   Formate + 5 6 7 8 Tetrahydrofolate ⇌ 10_Formyltetrahydrofolate  (mitochondrion)
   Genes: MIS1

9. Methenyltetrahydrifikate cyclohydrolase  mitochondrial (R_MTHFCm), EC 1.5.1.15, 3.5.4.9
   5 10 Methenyltetrahydrofolate ⇌ 10_Formyltetrahydrofolate  (mitochondrion)
   Genes: MIS1

10. Methylenetetrahydrofolate dehydrogenase (NADP) (R_MTHFD), EC 1.5.1.5
   5 10 Methylenetetrahydrofolate ⇌ 5 10 Methenyltetrahydrofolate  (cytosol)
   Genes: ADE3

11. Methylenetetrahydrofolate dehydrogenase  NAD (R_MTHFD2i), EC 1.5.1.15
   5 10 Methylenetetrahydrofolate → 5 10 Methenyltetrahydrofolate  (cytosol)
   Genes: MTD1

12. Methylenetetrahydrofolate dehydrogenase  NADP   mitochondrial (R_MTHFDm), EC 1.5.1.5
   5 10 Methylenetetrahydrofolate ⇌ 5 10 Methenyltetrahydrofolate  (mitochondrion)
   Genes: MIS1

13. Tetrahydrofolate aminomethyltransferase  mitochondrial (R_THFATm), EC 2.1.2.10
   5 10 Methenyltetrahydrofolate → 5_Formyltetrahydrofolate  (mitochondrion)
   Genes: GCV1 and GCV2 and GCV3 and (PDB1 and PDA1)

14. 5 formethyltetrahydrofolate cyclo ligase  mitochondrial (R_FTHFCLm), EC 6.3.3.2
   5_Formyltetrahydrofolate → 5 10 Methenyltetrahydrofolate  (mitochondrion)

15. 5 10 methylenetetrahydrofolatereductase  NADPH (R_MTHFR3), EC 1.5.1.20
   5 10 Methylenetetrahydrofolate → 5_Methyltetrahydrofolate  (cytosol)
   Genes: MET12 or MET13

Genes: PHO8, FOL1, ADE3, MIS1, MTD1, MET12, MET13, GCV1, GCV2, GCV3, PDB1, PDA1